Sulfur metabolism in an organism or community that the file does not name
Subsystem of SRR9275386.asm1 (Gibbons-Lab/2021_microbiome_course_data), a genome-scale metabolic model of an organism or community that the file does not name. It holds 3 reactions and 4 genes.
The model file names no subsystems; reactions are grouped by the subsystem or pathway that their identifiers have in BiGG, VMH, KEGG or MetaCyc, so a group may be only a fragment of its pathway.

reaction | equation | compartment | EC | gene rule | PMID
Aminoacetaldehyde oxidation | Aminoacetaldehyde + H2O + Nicotinamide adenine dinucleotide <-> Glycine + 2 H+ + Nicotinamide adenine dinucleotide - reduced | cytosol | - | k141_73_50 | -
Adenosine 5'-phosphosulfate reductase; | Adenosine 5'-phosphosulfate + Reduced thioredoxin -> AMP + 2 H+ + Sulfite + Oxidized thioredoxin | cytosol | 1.8.4.10 | k141_141_59 or k141_178_82 or k141_26_36 | -
Metanesulfonate reductase  NADPH2 | Methanethiol + 3 H2O + 3 Nicotinamide adenine dinucleotide phosphate <-> 4 H+ + Methanesulfonate + 3 Nicotinamide adenine dinucleotide phosphate - reduced | cytosol | 1.8.2.2 | - | -

Genes: k141_73_50, k141_141_59, k141_178_82, k141_26_36